Transport, extracellular in an organism or community that the file does not name
Subsystem of P3_C9 (Mvgnu/glyclact), a genome-scale metabolic model of an organism or community that the file does not name. It holds 41 reactions and 21 genes.
The model file names no subsystems; reactions are grouped by the subsystem or pathway that their identifiers have in BiGG, VMH, KEGG or MetaCyc, so a group may be only a fragment of its pathway.

reaction | equation | compartment | EC | gene rule | PMID
ABUTt2r: 4 aminobutyrate reversible transport in via proton symport | 4-Aminobutanoate [extracellular space] + H+ [extracellular space] => 4-Aminobutanoate [cytosol] + H+ [cytosol] | several | - | ANFKBPLA_02427 | -
ACALDt: Acetaldehyde reversible transport | Acetaldehyde [extracellular space] <=> Acetaldehyde [cytosol] | several | - | none (spontaneous) | -
ACMANApts: N-acetyl-D-mannosamine transport via PTS | N-Acetyl-D-mannosamine [extracellular space] + Phosphoenolpyruvate [cytosol] => N-Acetyl-D-mannosamine 6-phosphate [cytosol] + Pyruvate [cytosol] | several | - | ANFKBPLA_01626 and ANFKBPLA_01627 | -
AKGt2r: 2 oxoglutarate reversible transport via symport | 2-Oxoglutarate [extracellular space] + H+ [extracellular space] => 2-Oxoglutarate [cytosol] + H+ [cytosol] | several | - | ANFKBPLA_00436 | -
ARGt2r: L arganine reversible transport via proton symport | L-Arginine [extracellular space] + H+ [extracellular space] => L-Arginine [cytosol] + H+ [cytosol] | several | - | ANFKBPLA_00213 | -
ARGt5r: ARGtiDF | L-Arginine [extracellular space] <=> L-Arginine [cytosol] | several | - | ANFKBPLA_00089 | -
BZt: Benzoate transport (diffusion) | Benzoate [extracellular space] <=> Benzoate [cytosol] | several | - | none (spontaneous) | -
DADNt2: Deoxyadenosine transport in via proton symport | Deoxyadenosine [extracellular space] + H+ [extracellular space] => Deoxyadenosine [cytosol] + H+ [cytosol] | several | - | ANFKBPLA_01340 | -
DCYTt2: Deoxycytidine transport in via proton symport | Deoxycytidine [extracellular space] + H+ [extracellular space] => Deoxycytidine [cytosol] + H+ [cytosol] | several | - | ANFKBPLA_01340 | -
DRIBabc: Deoxyribose transport via ABC system | ATP [cytosol] + Deoxyribose [extracellular space] + H2O [cytosol] => ADP [cytosol] + Deoxyribose [cytosol] + H+ [cytosol] + Phosphate [cytosol] | several | - | ANFKBPLA_02336 and ANFKBPLA_03003 | -
DURIt2: Deoxyuridine transport in via proton symport | Deoxyuridine [extracellular space] + H+ [extracellular space] => Deoxyuridine [cytosol] + H+ [cytosol] | several | - | ANFKBPLA_01340 | -
FE2t: Iron  II  transport | Fe2+ [extracellular space] => Fe2+ [cytosol] | several | - | ANFKBPLA_01812 | -
FRUpts2: Fructose transport via PEP:Pyr PTS (f6p generating) | D-Fructose [extracellular space] + Phosphoenolpyruvate [cytosol] => D-Fructose 6-phosphate [cytosol] + Pyruvate [cytosol] | several | - | ANFKBPLA_01625 | -
GLCt2: D-glucose transport in via proton symport | D-Glucose [extracellular space] + H+ [extracellular space] => D-Glucose [cytosol] + H+ [cytosol] | several | - | ANFKBPLA_01704 | -
GLYCt: Glycerol transport via channel | Glycerol [cytosol] <=> Glycerol [extracellular space] | several | - | ANFKBPLA_00926 | -
GUAt: Guanine transport | Guanine [extracellular space] <=> Guanine [cytosol] | several | - | ANFKBPLA_01181 | -
GUAt2r: Guanine reversible transport via proton symport | Guanine [extracellular space] + H+ [extracellular space] => Guanine [cytosol] + H+ [cytosol] | several | - | ANFKBPLA_00551 | -
H2Ot: H2O transport via diffusion | H2O [extracellular space] <=> H2O [cytosol] | several | - | none (spontaneous) | -
HXANt2r: Hypoxanthine reversible transport via proton symport | H+ [extracellular space] + Hypoxanthine [extracellular space] => H+ [cytosol] + Hypoxanthine [cytosol] | several | - | ANFKBPLA_00551 | -
LYSt5r: LYStiDF | L-Lysine [extracellular space] <=> L-Lysine [cytosol] | several | - | ANFKBPLA_00089 | -
L_LACt2r: L lactate reversible transport via proton symport | H+ [extracellular space] + L-Lactate [extracellular space] => H+ [cytosol] + L-Lactate [cytosol] | several | - | ANFKBPLA_02808 | -
NAt: Sodium transport (uniport) | Sodium [extracellular space] => Sodium [cytosol] | several | - | ANFKBPLA_00263 | -
NH4t: Ammonia reversible transport | Ammonium [extracellular space] <=> Ammonium [cytosol] | several | - | ANFKBPLA_01423 | -
ORNt: Ornithine transport via diffusion | Ornithine [extracellular space] <=> Ornithine [cytosol] | several | - | ANFKBPLA_00089 | -
PYRt2: Pyruvate transport in via proton symport | H+ [extracellular space] + Pyruvate [extracellular space] => H+ [cytosol] + Pyruvate [cytosol] | several | - | ANFKBPLA_00587 | -
SPMDt3i: Spermidine transport in via proton antiport | H+ [extracellular space] + Spermidine [cytosol] => H+ [cytosol] + Spermidine [extracellular space] | several | - | - | -
SUCCt2r: Succinate transport via proton symport | H+ [extracellular space] + Succinate [extracellular space] => H+ [cytosol] + Succinate [cytosol] | several | - | ANFKBPLA_01535 | -
THYMt: Thymine reversible transport via facilated diffusion | Thymine [extracellular space] <=> Thymine [cytosol] | several | - | ANFKBPLA_01181 | -
URAt: Uracil transport via facilated diffusion | Uracil [extracellular space] <=> Uracil [cytosol] | several | - | ANFKBPLA_01181 | -
UREAt: Urea transport via facilitate diffusion | Urea [extracellular space] <=> Urea [cytosol] | several | - | ANFKBPLA_00263 | -
URIt2: Uridine transport in via proton symport | H+ [extracellular space] + Uridine [extracellular space] => H+ [cytosol] + Uridine [cytosol] | several | - | ANFKBPLA_01340 | -
XTSNt2: Xanthosine transport in via proton symport | H+ [extracellular space] + Xanthosine [extracellular space] => H+ [cytosol] + Xanthosine [cytosol] | several | - | - | -
XYLt: D xylose reversible transport | D-Xylose [extracellular space] <=> D-Xylose [cytosol] | several | - | ANFKBPLA_02572 | -
Boundary reactions, cytosol, both ways: (R)-Propane-1,2-diol; 2 methylbutyraldehyde; Phenylacetaldehyde.
Boundary reactions, extracellular space, both ways: L Arabinitol; Nicotinate; Nicotinamide; Octadecenoate (n-C18:1).
Boundary reactions, extracellular space, leaves the system: NMN.